12633 (SBRG/Pseudomonas_putida_GEMs): Purine and Pyrimidine Biosynthesis
Organism: an organism or community that the file does not name
22 reactions and 31 genes.
The model file names no subsystems; reactions are grouped by the subsystem or pathway that their identifiers have in BiGG, VMH, KEGG or MetaCyc, so a group may be only a fragment of its pathway.

1. adenylosuccinate synthase, EC 6.3.4.4
   L-Aspartate + GTP + IMP => N6-(1,2-Dicarboxyethyl)-AMP + GDP + 2 H+ + Phosphate  (cytosol)
   Genes: PP_4889 or 12633_05010

2. adenylsuccinate lyase, EC 4.3.2.2
   N6-(1,2-Dicarboxyethyl)-AMP <=> AMP + Fumarate  (cytosol)
   Genes: PP_4016

3. adenylosuccinate lyase, EC 4.3.2.2
   (S)-2-[5-Amino-1-(5-phospho-D-ribosyl)imidazole-4-carboxamido]succinate <=> 5-Amino-1-(5-Phospho-D-ribosyl)imidazole-4-carboxamide + Fumarate  (cytosol)
   Genes: PP_4016 or 12633_03619

4. phosphoribosylaminoimidazolecarboxamide formyltransferase, EC 2.1.2.3
   10-Formyltetrahydrofolate + 5-Amino-1-(5-Phospho-D-ribosyl)imidazole-4-carboxamide <=> 5-Formamido-1-(5-phospho-D-ribosyl)imidazole-4-carboxamide + 5,6,7,8-Tetrahydrofolate  (cytosol)
   Genes: PP_4822

5. IMP cyclohydrolase, EC 3.5.4.10
   H2O + IMP <=> 5-Formamido-1-(5-phospho-D-ribosyl)imidazole-4-carboxamide  (cytosol)
   Genes: PP_4822

6. phosphoribosylglycinamide formyltransferase, EC 2.1.2.2
   10-Formyltetrahydrofolate + N1-(5-Phospho-D-ribosyl)glycinamide <=> N2-Formyl-N1-(5-phospho-D-ribosyl)glycinamide + H+ + 5,6,7,8-Tetrahydrofolate  (cytosol)
   Genes: PP_1664 or 12633_01084

7. phosphoribosylformylglycinamidine synthase, EC 6.3.5.3
   ATP + N2-Formyl-N1-(5-phospho-D-ribosyl)glycinamide + L-Glutamine + H2O => ADP + 2-(Formamido)-N1-(5-phospho-D-ribosyl)acetamidine + L-Glutamate + H+ + Phosphate  (cytosol)
   Genes: PP_1037 or 12633_01059

8. phosphoribosylaminoimidazole synthase, EC 6.3.3.1
   ATP + 2-(Formamido)-N1-(5-phospho-D-ribosyl)acetamidine => ADP + 5-amino-1-(5-phospho-D-ribosyl)imidazole + 2 H+ + Phosphate  (cytosol)
   Genes: PP_1665

9. phosphoribosylaminoimidazole carboxylase, EC 6.3.4.18
   5-amino-1-(5-phospho-D-ribosyl)imidazole + ATP + Bicarbonate => 5-phosphoribosyl-5-carboxyaminoimidazole + ADP + H+ + Phosphate  (cytosol)
   Genes: PP_5335

10. phosphoribosylaminoimidazole carboxylase mutase rxn, EC 5.4.99.18
   5-amino-1-(5-phospho-D-ribosyl)imidazole-4-carboxylate <=> 5-phosphoribosyl-5-carboxyaminoimidazole  (cytosol)
   Genes: PP_5336

11. Fumarate dependent DHORD, EC 1.3.98.1
   (S)-Dihydroorotate + Fumarate => Orotate + Succinate  (cytosol)
   Genes: PP_2095

12. orotate phosphoribosyltransferase, EC 2.4.2.10
   Orotidine 5'-phosphate + Diphosphate <=> Orotate + 5-Phospho-alpha-D-ribose 1-diphosphate  (cytosol)
   Genes: PP_5291 or 12633_00396

13. glutamine phosphoribosyldiphosphate amidotransferase, EC 2.4.2.14
   L-Glutamine + H2O + 5-Phospho-alpha-D-ribose 1-diphosphate => L-Glutamate + Diphosphate + 5-Phospho-beta-D-ribosylamine  (cytosol)
   Genes: PP_2000 or 12633_01519

14. aspartate carbamoyltransferase, EC 2.1.3.2
   L-Aspartate + Carbamoyl phosphate => N-Carbamoyl-L-aspartate + H+ + Phosphate  (cytosol)
   Genes: (PP_4998 and PP_4999) or 12633_05120

15. dihydroorotase, EC 3.5.2.3
   (S)-Dihydroorotate + H2O <=> N-Carbamoyl-L-aspartate + H+  (cytosol)
   Genes: PP_1086

16. CTP synthase glutamine, EC 6.3.4.2
   ATP + L-Glutamine + H2O + UTP => ADP + CTP + L-Glutamate + 2 H+ + Phosphate  (cytosol)
   Genes: PP_1610

17. dihydoorotic acid dehydrogenase quinone8, EC 1.3.3.1
   (S)-Dihydroorotate + Ubiquinone-8 => Orotate + Ubiquinol-8  (cytosol)
   Genes: PP_2095

18. IMP dehydrogenase, EC 1.1.1.205
   H2O + IMP + NAD+ => H+ + NADH + Xanthosine 5'-phosphate  (cytosol)
   Genes: 12633_01053 or 12633_01888

19. GMP synthase, EC 6.3.5.2
   ATP + L-Glutamine + H2O + Xanthosine 5'-phosphate => AMP + L-Glutamate + GMP + 2 H+ + Diphosphate  (cytosol)
   Genes: PP_1032

20. GMP synthase, EC 6.3.5.2
   ATP + Ammonium + Xanthosine 5'-phosphate => AMP + GMP + 2 H+ + Diphosphate  (cytosol)
   Genes: 12633_01054 or 12633_01404

21. orotidine 5 phosphate decarboxylase, EC 4.1.1.23
   H+ + Orotidine 5'-phosphate => CO2 + UMP  (cytosol)
   Genes: PP_1815 or 12633_01375

22. phosphoribosylaminoimidazolesuccinocarboxamide synthase, EC 6.3.2.6
   5-amino-1-(5-phospho-D-ribosyl)imidazole-4-carboxylate + L-Aspartate + ATP => (S)-2-[5-Amino-1-(5-phospho-D-ribosyl)imidazole-4-carboxamido]succinate + ADP + H+ + Phosphate  (cytosol)
   Genes: PP_1240 or 12633_04183